AGORA2 Lactobacillus amylovorus GRL 1112: Pyrimidine catabolism
Organism: Lactobacillus amylovorus GRL 1112
4 reactions and 3 genes.
Reactions are grouped by the subsystem they have in other AGORA2 strains.

1. Cytidine Deaminase (CYTD), EC 3.5.4.5
   Cytidine + Water + proton → Ammonium + Uridine  (cytoplasm)
   Genes: g.3001.peg.8
   Rhea 16072; KEGG R01878; MetaNetX MNXR97039

2. dCMP deaminase irreversible (DCMPDAi)
   dCMP + Water + proton → dUMP + Ammonium  (cytoplasm)
   Genes: g.3001.peg.1189

3. Deoxycytidine Deaminase (DCYTD), EC 3.5.4.5
   Deoxycytidine + Water + proton → Deoxyuridine + Ammonium  (cytoplasm)
   Genes: g.3001.peg.8
   Rhea 13436; KEGG R02485; MetaNetX MNXR97207

4. DUTP Diphosphatase (DUTPDP), EC 3.6.1.-, 3.6.1.23, 3.6.1.9
   dUTP + Water → dUMP + proton + Diphosphate  (cytoplasm)
   Genes: g.3001.peg.1063
   Rhea 10251; KEGG R02100; MetaNetX MNXR97822

Genes: g.3001.peg.8, g.3001.peg.1189, g.3001.peg.1063